ModelinRefCondition_adcobhex_c (bgoli/cbmpy-dev): Nitrogen metabolism
Organism: an organism or community that the file does not name
5 reactions.
The model file names no subsystems; reactions are grouped by the subsystem or pathway that their identifiers have in BiGG, VMH, KEGG or MetaCyc, so a group may be only a fragment of its pathway.

reaction | equation | compartment | EC | gene rule | PMID
NAR_syn: ferredoxin-nitrate reductase | 2 H+ + 2 Reduced ferredoxin + Nitrate → H2O + 2 Oxidized ferredoxin + Nitric acid | cytosol | 1.7.7.2 | - | -
NOR_syn: Ferredoxin-Nitrite Reductase | 8 H+ + 6 Reduced ferredoxin + Nitric acid → 2 H2O + Ammonium + 6 Oxidized ferredoxin | cytosol | 1.7.7.1 | - | -
CYNTAH: Cyanate aminohydrolase | 3 H+ + Bicarbonate + Cyanate → 2 CO2 + Ammonium | cytosol | 4.2.1.104 | - | -
GLMS_syn: L-glutamate_ferredoxin oxidoreductase | 2 H+ + 2-Oxoglutarate + L-Glutamine + 2 Reduced ferredoxin → 2 L-Glutamate + 2 Oxidized ferredoxin | cytosol | 1.4.7.1 | - | -
GLYCL_2: glycine cleavage system, cytosol | Nicotinamide adenine dinucleotide - reduced + CO2 + Ammonium + 5,10-Methylenetetrahydrofolate → Nicotinamide adenine dinucleotide + 5,6,7,8-Tetrahydrofolate + Glycine | cytosol | 1.4.4.2, 1.8.1.4, 2.1.2.10 | - | -